Reactions with no subsystem in an organism or community that the file does not name (part 4 of 9)
Subsystem of Model Exported from COBRA Toolbox (pwendering/COMMIT), a genome-scale metabolic model of an organism or community that the file does not name. It holds 1895 reactions and 1265 genes.

614. MNXR109004_c
   UDP-N-acetylmuramoyl-L-alanyl-D-gamma-glutamyl-meso-2,6-diaminopimelate + ATP + D-Alanyl-D-alanine => H+ + UDP-N-acetylmuramoyl-L-alanyl-D-glutamyl-meso-2,6-diaminopimeloyl-D-alanyl-D-alanine + ADP + Phosphate  (cytosol)
   Genes: Soil736|Soil736.peg.5406

615. MNXR109725_c
   UDP-N-acetylmuramoyl-L-alanyl-D-glutamyl-meso-2,6-diaminopimeloyl-D-alanyl-D-alanine + di-trans,octa-cis-undecaprenyl phosphate => Undecaprenyl-diphospho-N-acetylmuramoyl-L-alanyl-D-glutamyl-meso-2,6-diaminopimeloyl-D-alanyl-D-alanine + UMP  (cytosol)
   Genes: Soil736|Soil736.peg.5102 or Soil736|Soil736.peg.1577 or Soil736|Soil736.peg.1663 or Soil736|Soil736.peg.5397 or Soil736|Soil736.peg.3670 or Soil736|Soil736.peg.3112 or Soil736|Soil736.peg.4887 or Soil736|Soil736.peg.5475

616. MNXR95251_c
   Undecaprenyl phosphate + UDP-N-acetyl-D-glucosamine <=> Undecaprenyl diphospho N acetyl glucosamine + UMP  (cytosol)
   Genes: Soil736|Soil736.peg.960 or Soil736|Soil736.peg.3693

617. MNXR136005_c
   ATP + L-alanine-D-glutamate-meso-2,6-diaminoheptanedioate + UDP-N-acetylmuramate => H+ + UDP-N-acetylmuramoyl-L-alanyl-D-gamma-glutamyl-meso-2,6-diaminopimelate + ADP + Phosphate  (cytosol)

618. MNXR105032_c
   UDP-N-acetyl-D-glucosamine + Phosphoenolpyruvate <=> UDP N acetylglucosamine enolpyruvate + Phosphate  (cytosol)
   Genes: Soil736|Soil736.peg.2256

619. MNXR141983_c
   NADP+ + UDP MurNAc <=> H+ + UDP N acetylglucosamine enolpyruvate + NADPH  (cytosol)
   Genes: Soil736|Soil736.peg.2786

620. MNXR141027_c
   H+ + UDP N acetylglucosamine enolpyruvate + NADPH => NADP+ + UDP-N-acetyl-alpha-D-muramate  (cytosol)
   Genes: Soil736|Soil736.peg.1766

621. MNXR141024_c
   ATP + 2 L-Alanine + UDP-N-acetyl-alpha-D-muramate => H+ + UDP-N-acetyl-alpha-D-muramoyl-L-alanine + ADP + Phosphate  (cytosol)
   Genes: Soil736|Soil736.peg.1788 or Soil736|Soil736.peg.2740

622. MNXR105038_c
   UDP-N-acetyl-alpha-D-muramoyl-L-alanine + ATP + D-Glutamate => H+ + ADP + Phosphate + UDP-N-acetyl-alpha-D-muramoyl-L-alanyl-D-glutamate  (cytosol)
   Genes: Soil736|Soil736.peg.4560

623. MNXR107722_c
   ATP + Meso-2,6-Diaminoheptanedioate + UDP-N-acetyl-alpha-D-muramoyl-L-alanyl-D-glutamate => H+ + UDP-N-acetylmuramoyl-L-alanyl-D-gamma-glutamyl-meso-2,6-diaminopimelate + ADP + Phosphate  (cytosol)
   Genes: Soil736|Soil736.peg.4563

624. MNXR108012_c
   UDP-N-acetyl-alpha-D-muramate + NAD+ <=> H+ + NADH + UDP N acetylglucosamine enolpyruvate  (cytosol)
   Genes: Soil736|Soil736.peg.3625

625. MNXR112349_c
   2 UDP-N-acetyl-D-glucosamine + di-trans,octa-cis-undecaprenyl phosphate => Undecaprenyl diphospho N acetyl glucosamine + UMP  (cytosol)
   Genes: Soil736|Soil736.peg.1165 or Soil736|Soil736.peg.5496 or Soil736|Soil736.peg.4656 or Soil736|Soil736.peg.1494 or Soil736|Soil736.peg.4136 or Soil736|Soil736.peg.2422 or Soil736|Soil736.peg.1498

626. MNXR95210_c
   CoA + Acetaldehyde + NAD+ <=> H+ + NADH + Acetyl-CoA  (cytosol)
   Genes: Soil736|Soil736.peg.4507 or Soil736|Soil736.peg.511

627. MNXR106650_c
   CoA + Malonate semialdehyde + NADP+ <=> CO2 + Acetyl-CoA + NADPH  (cytosol)
   Genes: Soil736|Soil736.peg.5102 or Soil736|Soil736.peg.1577 or Soil736|Soil736.peg.1663 or Soil736|Soil736.peg.3021 or Soil736|Soil736.peg.5383 or Soil736|Soil736.peg.5397 or Soil736|Soil736.peg.3112 or Soil736|Soil736.peg.2455 or Soil736|Soil736.peg.4887 or Soil736|Soil736.peg.1581 or Soil736|Soil736.peg.931 or Soil736|Soil736.peg.1026 or Soil736|Soil736.peg.3421

628. MNXR113995_c
   (3R)-Citramalyl-CoA <=> Acetyl-CoA + Pyruvate  (cytosol)
   Genes: Soil736|Soil736.peg.3014

629. MNXR101040_c
   L-Lactate + NAD+ <=> H+ + NADH + Pyruvate  (cytosol)
   Genes: Soil736|Soil736.peg.2786

630. MNXR95844_c
   Ammonium + Chorismate <=> H+ + Anthranilate + H2O + Pyruvate  (cytosol)
   Genes: Soil736|Soil736.peg.2464 or (Soil736|Soil736.peg.411 and Soil736|Soil736.peg.2464) or Soil736|Soil736.peg.411

631. MNXR107415_c
   2-dehydro-3-deoxy-L-rhamnonate <=> Pyruvate + L-Lactaldehyde  (cytosol)
   Genes: Soil736|Soil736.peg.769 or Soil736|Soil736.peg.3870 or Soil736|Soil736.peg.4655

632. MNXR101018_c
   H2O + L-Lactaldehyde + NAD+ => 2 H+ + NADH + L-Lactate  (cytosol)
   Genes: Soil736|Soil736.peg.2293

633. MNXR101273_c
   L-Lactate + Ubiquinone-8 => Ubiquinol-8 + Pyruvate  (cytosol)
   Genes: Soil736|Soil736.peg.2217

634. MNXR95697_c
   D-Alanine + Pyridoxal 5'-phosphate <=> Pyruvate + Pyridoxamine 5'-phosphate  (cytosol)
   Genes: Soil736|Soil736.peg.5519

635. MNXR123129_c
   H+ + Pyruvate + Acetaldehyde => ACTN + CO2  (cytosol)
   Genes: Soil736|Soil736.peg.1165 or Soil736|Soil736.peg.1498

636. MNXR134334_c
   BDOH + NAD+ <=> H+ + NADH + ACTN  (cytosol)
   Genes: Soil736|Soil736.peg.5340 or (Soil736|Soil736.peg.3790 and Soil736|Soil736.peg.1589) or Soil736|Soil736.peg.5338

637. MNXR112943_c
   CoA + ACTN + NAD+ => H+ + NADH + Acetyl-CoA + Acetaldehyde  (cytosol)
   Genes: Soil736|Soil736.peg.3286

638. MNXR95750_c
   H2O + NADP+ + Acetaldehyde => 2 H+ + Acetate + NADPH  (cytosol)
   Genes: Soil736|Soil736.peg.5102

639. MNXR95637_c
   L-Cysteine + O Acetyl L homoserine <=> Acetate + L-Cystathionine  (cytosol)
   Genes: Soil736|Soil736.peg.1458

640. MNXR95265_c
   O Acetyl L homoserine + L-selenocysteine <=> Acetate + L-selenocystathionine  (cytosol)
   Genes: Soil736|Soil736.peg.3625

641. MNXR104316_c
   H2O + L-selenocystathionine <=> 2 Ammonium + Pyruvate + seleno-L-homocysteine  (cytosol)
   Genes: Soil736|Soil736.peg.3626

642. MNXR123105_c
   H+ + Pyruvate + Pyruvate-dehydrogenase-lipoate => CO2 + Pyruvate-dehydrogenase-acetylDHlipoyl  (cytosol)
   Genes: Soil736|Soil736.peg.3076 or Soil736|Soil736.peg.4065

643. MNXR123104_c
   CoA + Pyruvate-dehydrogenase-acetylDHlipoyl => Pyruvate-dehydrogenase-dihydrolipoate + Acetyl-CoA  (cytosol)
   Genes: Soil736|Soil736.peg.635 or Soil736|Soil736.peg.4209

644. MNXR123103_c
   Pyruvate-dehydrogenase-dihydrolipoate + NAD+ => H+ + NADH + Pyruvate-dehydrogenase-lipoate  (cytosol)
   Genes: Soil736|Soil736.peg.4163

645. MNXR116976_c
   Ubiquinone + H2O + Pyruvate => CO2 + Ubiquinol + Acetate  (cytosol)
   Genes: Soil736|Soil736.peg.424 or Soil736|Soil736.peg.1969

646. MNXR113546_c
   Pyruvate + L-Tryptophan <=> Indolepyruvate + 2 L-Alanine  (cytosol)
   Genes: Soil736|Soil736.peg.5152

647. MNXR104947_c
   2-Oxoglutarate + L-Tryptophan <=> Indolepyruvate + L-Glutamate  (cytosol)
   Genes: Soil736|Soil736.peg.3001 or Soil736|Soil736.peg.3003 or Soil736|Soil736.peg.3287 or Soil736|Soil736.peg.5066 or Soil736|Soil736.peg.844 or (Soil736|Soil736.peg.3001 and Soil736|Soil736.peg.3003)

648. MNXR100277_c
   ATP + L-Glutamate => L-Glutamate 5-phosphate + ADP  (cytosol)
   Genes: (Soil736|Soil736.peg.2459 and Soil736|Soil736.peg.3714) or (Soil736|Soil736.peg.2749 and Soil736|Soil736.peg.3713)

649. MNXR99896_c
   H+ + L-Glutamate 5-phosphate + NADPH => L-Glutamate 5-semialdehyde + NADP+ + Phosphate  (cytosol)
   Genes: Soil736|Soil736.peg.3249

650. MNXR103352_c
   H2O + L-Glutamate 5-semialdehyde + NAD+ => 2 H+ + NADH + L-Glutamate  (cytosol)

651. MNXR100085_c
   H2O + NAD+ + L-Glutamate => H+ + NADH + Ammonium + 2-Oxoglutarate  (cytosol)
   Genes: Soil736|Soil736.peg.1565

652. MNXR95655_c
   CoA + 2-Oxoglutarate + NAD+ => NADH + CO2 + Succinyl-CoA  (cytosol)
   Genes: Soil736|Soil736.peg.1265 or Soil736|Soil736.peg.135

653. MNXR104542_c
   H+ + NADPH + Succinyl-CoA <=> CoA + Succinic semialdehyde + NADP+  (cytosol)
   Genes: none (spontaneous)

654. MNXR104541_c
   Succinic semialdehyde + H2O + NADP+ => 2 H+ + Succinate + NADPH  (cytosol)
   Genes: Soil736|Soil736.peg.2455

655. MNXR113981_c
   coenzyme M + coenzyme B + Fumarate <=> CoB-CoM heterodisulfide + Succinate  (cytosol)
   Genes: Soil736|Soil736.peg.3446

656. R11944_c
   2 H+ + 2 CO2 + coenzyme M + coenzyme B + 4 Reducedferredoxin <=> CoB-CoM heterodisulfide + 2 Formate + 4 Oxidizedferredoxin  (cytosol)
   Genes: Soil736|Soil736.peg.3359 or Soil736|Soil736.peg.1402 or Soil736|Soil736.peg.5253 or Soil736|Soil736.peg.1355

657. MNXR99642_c
   H+ + NADP+ + Reducedferredoxin <=> NADPH + Oxidizedferredoxin  (cytosol)
   Genes: Soil736|Soil736.peg.1058

658. MNXR100551_c
   H2 + 4 Oxidizedferredoxin <=> 2 H+ + 4 Reducedferredoxin  (cytosol)
   Genes: Soil736|Soil736.peg.3469

659. MNXR109914_c
   2 H+ + 1-hydroxy-2-methyl-2-(E)-butenyl 4-diphosphate + 4 Reducedferredoxin => H2O + Isopentenyl diphosphate + 4 Oxidizedferredoxin  (cytosol)
   Genes: Soil736|Soil736.peg.685 or Soil736|Soil736.peg.4351

660. MNXR113463_c
   H2O + 2 L-Glutamate + 4 Oxidizedferredoxin => 2 H+ + 2 Ammonium + 2-Oxoglutarate + 4 Reducedferredoxin  (cytosol)
   Genes: Soil736|Soil736.peg.5381 or Soil736|Soil736.peg.3045

661. MNXR111778_c
   2 H+ + 1-hydroxy-2-methyl-2-(E)-butenyl 4-diphosphate + 4 Reducedferredoxin => Dimethylallyl diphosphate + H2O + 4 Oxidizedferredoxin  (cytosol)
   Genes: Soil736|Soil736.peg.1660

662. MNXR104324_c
   3 H2O + hydrogen selenide + 12 Oxidizedferredoxin <=> 8 H+ + selenite + 12 Reducedferredoxin  (cytosol)
   Genes: Soil736|Soil736.peg.554

663. MNXR100245_c
   2 H+ + 2-Oxoglutarate + L-Glutamine + 4 Reducedferredoxin => 4 L-Glutamate + 4 Oxidizedferredoxin  (cytosol)
   Genes: Soil736|Soil736.peg.2702

664. MNXR100086_c
   H2O + NADP+ + L-Glutamate <=> H+ + Ammonium + 2-Oxoglutarate + NADPH  (cytosol)
   Genes: Soil736|Soil736.peg.114

665. MNXR100291_c
   H+ + 2-Oxoglutarate + L-Glutamine + NADPH => NADP+ + 2 L-Glutamate  (cytosol)
   Genes: Soil736|Soil736.peg.1925 or Soil736|Soil736.peg.982

666. MNXR100288_c
   D-Glutamate <=> L-Glutamate  (cytosol)
   Genes: Soil736|Soil736.peg.3527 and Soil736|Soil736.peg.3528

667. MNXR100295_c
   ATP + L-Glutamate + TRNA (Glu) => Diphosphate + AMP + L-Glutamyl-tRNA(Glu)  (cytosol)

668. MNXR100294_c
   H+ + NADPH + L-Glutamyl-tRNA(Glu) => L-Glutamate 1-semialdehyde + NADP+ + TRNA (Glu)  (cytosol)
   Genes: Soil736|Soil736.peg.125

669. MNXR99850_c
   L-Glutamate 1-semialdehyde => 5-Amino-4-oxopentanoate  (cytosol)
   Genes: Soil736|Soil736.peg.2630

670. MNXR103095_c
   2 5-Amino-4-oxopentanoate => H+ + 2 H2O + Porphobilinogen  (cytosol)
   Genes: Soil736|Soil736.peg.1238

671. MNXR100658_c
   H2O + 4 Porphobilinogen => 4 Ammonium + Hydroxymethylbilane  (cytosol)

672. MNXR105139_c
   Hydroxymethylbilane => H2O + Uroporphyrinogen III  (cytosol)
   Genes: Soil736|Soil736.peg.1687

673. MNXR105137_c
   2 S-Adenosyl-L-methionine + Uroporphyrinogen III => H+ + 2 S-Adenosyl-L-homocysteine + Dihydrosirohydrochlorin  (cytosol)
   Genes: Soil736|Soil736.peg.1693

674. MNXR105140_c
   4 H+ + Uroporphyrinogen III => 4 CO2 + Coproporphyrinogen III  (cytosol)
   Genes: Soil736|Soil736.peg.620

675. MNXR96880_c
   2 H+ + O2 + Coproporphyrinogen III => 2 CO2 + 2 H2O + Protoporphyrinogen IX  (cytosol)
   Genes: Soil736|Soil736.peg.5095 or (Soil736|Soil736.peg.2707 and Soil736|Soil736.peg.2708 and Soil736|Soil736.peg.2709 and Soil736|Soil736.peg.2710)

676. MNXR103128_c
   Protoporphyrinogen IX + 1.5 O2 => 3 H2O + Protoporphyrin  (cytosol)
   Genes: Soil736|Soil736.peg.3110

677. MNXR99471_c
   Fe2+ + Protoporphyrin => 2 H+ + Protoheme  (cytosol)
   Genes: Soil736|Soil736.peg.1962 and Soil736|Soil736.peg.4102

678. MNXR115959_c
   H2O + Protoheme + Farnesyl diphosphate => Diphosphate + 2 hemeO  (cytosol)
   Genes: Soil736|Soil736.peg.434 or Soil736|Soil736.peg.4037

679. MNXR139535_c
   H2O + Farnesyl diphosphate + Heme <=> H+ + Diphosphate + hemeO  (cytosol)
   Genes: Soil736|Soil736.peg.1589 or (Soil736|Soil736.peg.5338 and Soil736|Soil736.peg.5340) or Soil736|Soil736.peg.3790

680. MNXR138966_c
   Fe2+ + Protoporphyrin <=> 2 H+ + Heme  (cytosol)
   Genes: Soil736|Soil736.peg.754 or Soil736|Soil736.peg.423 or Soil736|Soil736.peg.2882 or Soil736|Soil736.peg.3450 or Soil736|Soil736.peg.3621 or Soil736|Soil736.peg.359 or Soil736|Soil736.peg.3154 or Soil736|Soil736.peg.453 or Soil736|Soil736.peg.4943 or Soil736|Soil736.peg.4771 or Soil736|Soil736.peg.1416 or Soil736|Soil736.peg.725 or Soil736|Soil736.peg.827 or Soil736|Soil736.peg.3776 or Soil736|Soil736.peg.3317 or Soil736|Soil736.peg.5159 or Soil736|Soil736.peg.3647 or Soil736|Soil736.peg.2134 or Soil736|Soil736.peg.3153 or Soil736|Soil736.peg.369 or Soil736|Soil736.peg.5153 or Soil736|Soil736.peg.5415 or Soil736|Soil736.peg.3818 or Soil736|Soil736.peg.1484 or Soil736|Soil736.peg.2006 or Soil736|Soil736.peg.1968 or Soil736|Soil736.peg.2114

681. MNXR103131_c
   3 FAD + Protoporphyrinogen IX => Protoporphyrin + 3 FADH2  (cytosol)
   Genes: Soil736|Soil736.peg.1402 or Soil736|Soil736.peg.3831 or Soil736|Soil736.peg.4623

682. MNXR103132_c
   Protoporphyrinogen IX + 3 O2 => 3 Hydrogen peroxide + Protoporphyrin  (cytosol)
   Genes: Soil736|Soil736.peg.3943 or Soil736|Soil736.peg.32

683. MNXR115926_c
   ATP + 2 L-Glutamate + TRNA (Glu) => Diphosphate + AMP + Charged-GLT-tRNAs  (cytosol)
   Genes: Soil736|Soil736.peg.1572

684. MNXR115933_c
   H+ + NADPH + Charged-GLT-tRNAs => L-Glutamate 1-semialdehyde + NADP+ + TRNA (Glu)  (cytosol)
   Genes: Soil736|Soil736.peg.3710

685. MNXR95852_c
   3-(Imidazol-4-yl)-2-oxopropyl phosphate + L-Glutamate => L-Histidinol phosphate + 2-Oxoglutarate  (cytosol)
   Genes: Soil736|Soil736.peg.6 or Soil736|Soil736.peg.636

686. MNXR100642_c
   L-Histidinol phosphate + H2O => L-Histidinol + Phosphate  (cytosol)
   Genes: Soil736|Soil736.peg.4485 or Soil736|Soil736.peg.65

687. MNXR100587_c
   L-Histidinol + H2O + 2 NAD+ => 3 H+ + 2 NADH + L-Histidine  (cytosol)
   Genes: Soil736|Soil736.peg.4118

688. MNXR100639_c
   L-Histidine => Ammonium + Urocanate  (cytosol)
   Genes: Soil736|Soil736.peg.2551 or Soil736|Soil736.peg.3370

689. MNXR105150_c
   H2O + Urocanate => 4-Imidazolone-5-propanoate  (cytosol)
   Genes: Soil736|Soil736.peg.1526 or Soil736|Soil736.peg.1528 or (Soil736|Soil736.peg.1526 and Soil736|Soil736.peg.1527) or (Soil736|Soil736.peg.1526 and Soil736|Soil736.peg.1528) or (Soil736|Soil736.peg.1526 and Soil736|Soil736.peg.1527 and Soil736|Soil736.peg.1528) or (Soil736|Soil736.peg.1522 and Soil736|Soil736.peg.1523 and Soil736|Soil736.peg.1525 and Soil736|Soil736.peg.1526 and Soil736|Soil736.peg.1527 and Soil736|Soil736.peg.1528)

690. MNXR100896_c
   H2O + 4-Imidazolone-5-propanoate => H+ + N-Formimidoyl-L-glutamate  (cytosol)
   Genes: Soil736|Soil736.peg.1994 or Soil736|Soil736.peg.4112

691. MNXR99593_c
   H+ + H2O + N-Formimidoyl-L-glutamate => Formamide + L-Glutamate  (cytosol)
   Genes: Soil736|Soil736.peg.783

692. MNXR99615_c
   Formamide + H2O => Ammonium + Formate  (cytosol)
   Genes: Soil736|Soil736.peg.76

693. MNXR123169_c
   H+ + Formate + Acceptor => CO2 + Donor-H2  (cytosol)
   Genes: Soil736|Soil736.peg.423 or Soil736|Soil736.peg.827 or Soil736|Soil736.peg.2110

694. MNXR115763_c
   Choline + Acceptor <=> Betaine aldehyde + Donor-H2  (cytosol)
   Genes: Soil736|Soil736.peg.3257

695. MNXR122103_c
   cis 4 Hydroxy D proline + O2 + Donor-H2 => H+ + 1 Pyrroline 4 hydroxy 2 carboxylate + 2 H2O + Acceptor  (cytosol)
   Genes: Soil736|Soil736.peg.4532

696. MNXR114725_c
   cis 4 Hydroxy D proline + Acceptor <=> 1 Pyrroline 4 hydroxy 2 carboxylate + Reduced acceptor  (cytosol)
   Genes: Soil736|Soil736.peg.1971 or Soil736|Soil736.peg.2939 or Soil736|Soil736.peg.2108

697. MNXR108000_c
   (S)-2-Methylbutanoyl-CoA + Acceptor <=> Reduced acceptor + Trans-2-Methylbut-2-enoyl-CoA  (cytosol)
   Genes: Soil736|Soil736.peg.4526

698. MNXR113282_c
   androst-4-ene-3,17-dione + Acceptor <=> Reduced acceptor + androsta-1,4-diene-3,17-dione  (cytosol)
   Genes: Soil736|Soil736.peg.3818 or Soil736|Soil736.peg.4886 or Soil736|Soil736.peg.5153 or Soil736|Soil736.peg.3154 or Soil736|Soil736.peg.3450

699. MNXR113680_c
   H2O + D-Glyceraldehyde + Acceptor <=> (R)-Glycerate + Reduced acceptor  (cytosol)
   Genes: Soil736|Soil736.peg.4755 or Soil736|Soil736.peg.4303 or Soil736|Soil736.peg.5104

700. MNXR100328_c
   (R)-Glycerate + ATP => H+ + 3-Phospho-D-glycerate + ADP  (cytosol)
   Genes: Soil736|Soil736.peg.1645

701. MNXR102527_c
   3-Phospho-D-glycerate + NAD+ => H+ + NADH + 3-Phosphohydroxypyruvate  (cytosol)
   Genes: Soil736|Soil736.peg.699

702. MNXR103225_c
   3-Phosphohydroxypyruvate + L-Glutamate => 2-Oxoglutarate + O-Phospho-L-serine  (cytosol)
   Genes: Soil736|Soil736.peg.2200 or Soil736|Soil736.peg.731

703. MNXR102169_c
   2-Oxo-3-hydroxy-4-phosphobutanoate + L-Glutamate <=> 2-Oxoglutarate + O-Phospho-4-hydroxy-L-threonine  (cytosol)
   Genes: Soil736|Soil736.peg.2048 or (Soil736|Soil736.peg.1912 and Soil736|Soil736.peg.2048) or (Soil736|Soil736.peg.2048 and Soil736|Soil736.peg.4525)

704. MNXR102220_c
   2-Oxoglutarate + Ornithine => L-Glutamate 5-semialdehyde + L-Glutamate  (cytosol)
   Genes: Soil736|Soil736.peg.1925 or Soil736|Soil736.peg.2277 or Soil736|Soil736.peg.412

705. MNXR138701_c
   2-Oxoglutarate + L-Phenylalanine <=> L-Glutamate + Phenylpyruvate  (cytosol)

706. MNXR105000_c
   2-Oxoglutarate + L-Tyrosine <=> 3-(4-Hydroxyphenyl)pyruvate + L-Glutamate  (cytosol)

707. MNXR95923_c
   2-keto-4-methylthiobutyrate + L-Glutamate => 2-Oxoglutarate + L-Methionine  (cytosol)
   Genes: Soil736|Soil736.peg.3693 or Soil736|Soil736.peg.960

708. MNXR102243_c
   H+ + 2-Oxoglutarate => CO2 + Succinic semialdehyde  (cytosol)
   Genes: Soil736|Soil736.peg.3716

709. MNXR96230_c
   L-Valine + 2-Oxoglutarate <=> 3-Methyl-2-oxobutanoate + L-Glutamate  (cytosol)
   Genes: Soil736|Soil736.peg.4927

710. MNXR101702_c
   5,10-Methylenetetrahydrofolate + H2O + 3-Methyl-2-oxobutanoate => 5,6,7,8-Tetrahydrofolate + 2-Dehydropantoate  (cytosol)
   Genes: Soil736|Soil736.peg.3871

711. MNXR100068_c
   5,6,7,8-Tetrahydrofolate + S Aminomethyldihydrolipoylprotein CH6NS2X => Ammonium + 5,10-Methylenetetrahydrofolate + Dihydrolipolprotein H2S2X  (cytosol)
   Genes: Soil736|Soil736.peg.1192 and Soil736|Soil736.peg.966

712. MNXR100069_c
   NAD+ + Dihydrolipolprotein H2S2X => H+ + NADH + Lipoylprotein S2X  (cytosol)
   Genes: Soil736|Soil736.peg.1663

713. MNXR100067_c
   H+ + Glycine + Lipoylprotein S2X => CO2 + S Aminomethyldihydrolipoylprotein CH6NS2X  (cytosol)
   Genes: Soil736|Soil736.peg.3076

714. MNXR142211_c
   S Aminomethyldihydrolipoylprotein CH6NS2X + Tetrahydrofolate => Ammonium + 5 10 Methylenetetrahydrofolate + Dihydrolipolprotein H2S2X  (cytosol)
   Genes: Soil736|Soil736.peg.729

715. MNXR141868_c
   5-Methyltetrahydrofolate + NADP+ <=> H+ + NADPH + 5 10 Methylenetetrahydrofolate  (cytosol)
   Genes: Soil736|Soil736.peg.3626

716. MNXR141865_c
   NADP+ + 5 10 Methylenetetrahydrofolate <=> 5,10-Methenyltetrahydrofolate + NADPH  (cytosol)
   Genes: Soil736|Soil736.peg.5341

717. MNXR101748_c
   H2O + 5,10-Methenyltetrahydrofolate <=> H+ + 10-Formyltetrahydrofolate  (cytosol)
   Genes: Soil736|Soil736.peg.840

718. MNXR139017_c
   H2O + 10-Formyltetrahydrofolate => H+ + Formate + Tetrahydrofolate  (cytosol)
   Genes: Soil736|Soil736.peg.2786

719. MNXR106403_c
   Formate + NADP+ <=> CO2 + NADPH  (cytosol)
   Genes: Soil736|Soil736.peg.3247

720. MNXR112589_c
   H+ + NADH + trichloroethene + 2 H2O + O2 <=> 2 Formate + 6 Chloride + NAD+  (cytosol)
   Genes: Soil736|Soil736.peg.554

721. MNXR112574_c
   2 H+ + 2 NADH + 2,3,5-Trichloromaleylacetate <=> 2,4-Dichloro-3-oxoadipate + 2 Chloride + 2 NAD+  (cytosol)
   Genes: Soil736|Soil736.peg.5151 or Soil736|Soil736.peg.4787

722. MNXR112575_c
   2 H+ + 2 NADPH + 2,3,5-Trichloromaleylacetate <=> 2,4-Dichloro-3-oxoadipate + 2 Chloride + 2 NADP+  (cytosol)
   Genes: Soil736|Soil736.peg.2389 or Soil736|Soil736.peg.3049 or Soil736|Soil736.peg.5378

723. MNXR141870_c
   H2O + 3-Methyl-2-oxobutanoate + 5 10 Methylenetetrahydrofolate <=> 2-Dehydropantoate + Tetrahydrofolate  (cytosol)
   Genes: Soil736|Soil736.peg.2869 or Soil736|Soil736.peg.4128

724. MNXR139268_c
   10-Formyltetrahydrofolate + N1-(5-Phospho-D-ribosyl)glycinamide <=> H+ + N2-Formyl-N1-(5-phospho-D-ribosyl)glycinamide + Tetrahydrofolate  (cytosol)
   Genes: Soil736|Soil736.peg.4040 or Soil736|Soil736.peg.1737 or Soil736|Soil736.peg.2724 or Soil736|Soil736.peg.4041 or Soil736|Soil736.peg.4581 or Soil736|Soil736.peg.364 or Soil736|Soil736.peg.2727 or Soil736|Soil736.peg.361 or Soil736|Soil736.peg.4340 or Soil736|Soil736.peg.4578 or Soil736|Soil736.peg.4043 or Soil736|Soil736.peg.2722

725. MNXR139278_c
   H2O + ATP + L-Glutamine + N2-Formyl-N1-(5-phospho-D-ribosyl)glycinamide => H+ + 2-(formamido)-N1-(5-phospho-beta-D-ribosyl)acetamidine + ADP + 2 L-Glutamate + Phosphate  (cytosol)
   Genes: Soil736|Soil736.peg.4863 or Soil736|Soil736.peg.3091 or Soil736|Soil736.peg.452 or Soil736|Soil736.peg.4742 or Soil736|Soil736.peg.1107 or Soil736|Soil736.peg.4291

726. MNXR139261_c
   ATP + 2-(formamido)-N1-(5-phospho-beta-D-ribosyl)acetamidine => H+ + AIR + ADP + Phosphate  (cytosol)
   Genes: Soil736|Soil736.peg.4704

727. MNXR111053_c
   ATP + AIR + Bicarbonate => 2 H+ + N5-carboxyaminoimidazole ribonucleotide + ADP + Phosphate  (cytosol)
   Genes: Soil736|Soil736.peg.914

728. MNXR95645_c
   N5-carboxyaminoimidazole ribonucleotide => 5-amino-1-(5-phospho-D-ribosyl)imidazole-4-carboxylate  (cytosol)
   Genes: Soil736|Soil736.peg.3050

729. MNXR103158_c
   ATP + L-Aspartate + 5-amino-1-(5-phospho-D-ribosyl)imidazole-4-carboxylate => H+ + ADP + Phosphate + SAICAR  (cytosol)
   Genes: Soil736|Soil736.peg.423 or Soil736|Soil736.peg.2882 or Soil736|Soil736.peg.3450 or Soil736|Soil736.peg.3621 or Soil736|Soil736.peg.754 or Soil736|Soil736.peg.3776 or Soil736|Soil736.peg.827 or Soil736|Soil736.peg.3154 or Soil736|Soil736.peg.359 or Soil736|Soil736.peg.453 or Soil736|Soil736.peg.4943 or Soil736|Soil736.peg.1416 or Soil736|Soil736.peg.4771 or Soil736|Soil736.peg.725 or Soil736|Soil736.peg.3647 or Soil736|Soil736.peg.2134 or Soil736|Soil736.peg.3153 or Soil736|Soil736.peg.369 or Soil736|Soil736.peg.3317 or Soil736|Soil736.peg.5159 or Soil736|Soil736.peg.1968 or Soil736|Soil736.peg.2006 or Soil736|Soil736.peg.2114 or Soil736|Soil736.peg.5153 or Soil736|Soil736.peg.5415 or Soil736|Soil736.peg.1484 or Soil736|Soil736.peg.3818

730. MNXR95494_c
   SAICAR <=> H+ + 5-Amino-1-(5-Phospho-D-ribosyl)imidazole-4-carboxamide + Fumarate  (cytosol)
   Genes: Soil736|Soil736.peg.2215 or Soil736|Soil736.peg.3943 or Soil736|Soil736.peg.32

731. MNXR140008_c
   Adenylosuccinate <=> AMP + Fumarate  (cytosol)
   Genes: Soil736|Soil736.peg.3259 and Soil736|Soil736.peg.3259

732. MNXR95948_c
   L Argininosuccinate <=> L-Arginine + Fumarate  (cytosol)
   Genes: Soil736|Soil736.peg.729

733. MNXR99636_c
   FADH2 + Fumarate => H+ + Succinate + FAD  (cytosol)
   Genes: Soil736|Soil736.peg.4326 and Soil736|Soil736.peg.4327

734. MNXR107552_c
   Succinate + D-cystathionine <=> L-Cysteine + O-Succinyl-L-homoserine  (cytosol)
   Genes: Soil736|Soil736.peg.554

735. MNXR103119_c
   D-4'-Phosphopantothenate + L-Cysteine + CTP => H+ + Diphosphate + CMP + N-((R)-4-Phosphopantothenoyl)-L-cysteine  (cytosol)
   Genes: Soil736|Soil736.peg.2417

736. MNXR138714_c
   H+ + N-((R)-4-Phosphopantothenoyl)-L-cysteine => CO2 + Pantetheine 4'-phosphate  (cytosol)
   Genes: Soil736|Soil736.peg.1189

737. MNXR138056_c
   H+ + ATP + Pantetheine 4'-phosphate => Diphosphate + Dephospho-CoA  (cytosol)
   Genes: Soil736|Soil736.peg.4917 or (Soil736|Soil736.peg.3003 and Soil736|Soil736.peg.4919) or (Soil736|Soil736.peg.4917 and Soil736|Soil736.peg.4919)

738. MNXR97762_c
   ATP + Dephospho-CoA => H+ + CoA + ADP  (cytosol)

739. MNXR141973_c
   ATP + Phosphopantetheine <=> Diphosphate + Dephospho-CoA  (cytosol)
   Genes: Soil736|Soil736.peg.32 or Soil736|Soil736.peg.2215 or Soil736|Soil736.peg.3943

740. MNXR141985_c
   H+ + N-((R)-4-Phosphopantothenoyl)-L-cysteine => CO2 + Phosphopantetheine  (cytosol)
   Genes: Soil736|Soil736.peg.4857 or Soil736|Soil736.peg.3817

741. MNXR103098_c
   H+ + N-((R)-4-Phosphopantothenoyl)-L-cysteine => CO2 + 4'-phosphopantetheine  (cytosol)
   Genes: Soil736|Soil736.peg.3621

742. MNXR95892_c
   H+ + ATP + 4'-phosphopantetheine => Diphosphate + Dephospho-CoA  (cytosol)
   Genes: Soil736|Soil736.peg.2417

743. MNXR103120_c
   ATP + D-4'-Phosphopantothenate + L-Cysteine => H+ + Diphosphate + AMP + N-((R)-4-Phosphopantothenoyl)-L-cysteine  (cytosol)
   Genes: Soil736|Soil736.peg.1740 or Soil736|Soil736.peg.4371

744. MNXR96994_c
   H2O + L-Cysteine => H+ + Ammonium + Pyruvate + Hydrogen sulfide  (cytosol)
   Genes: Soil736|Soil736.peg.1178

745. MNXR106336_c
   2 Pyruvate <=> CPD-187  (cytosol)
   Genes: Soil736|Soil736.peg.4669

746. MNXR106431_c
   H+ + Pyruvate + O2 + Phosphate => CO2 + Hydrogen peroxide + Acetyl phosphate  (cytosol)
   Genes: Soil736|Soil736.peg.2293

747. MNXR101037_c
   H+ + NADH + Pyruvate => D-Lactate + NAD+  (cytosol)
   Genes: Soil736|Soil736.peg.1370 or Soil736|Soil736.peg.1026 or Soil736|Soil736.peg.2296 or Soil736|Soil736.peg.2859 or Soil736|Soil736.peg.4129

748. MNXR95865_c
   Malonate semialdehyde + 2 L-Alanine <=> Beta-Alanine + Pyruvate  (cytosol)
   Genes: Soil736|Soil736.peg.2456 or Soil736|Soil736.peg.3678 or Soil736|Soil736.peg.4357

749. MNXR102345_c
   Beta-Alanine + ATP + (R)-Pantoate => H+ + Diphosphate + AMP + (R)-Pantothenate  (cytosol)

750. MNXR103050_c
   ATP + (R)-Pantothenate => H+ + D-4'-Phosphopantothenate + ADP  (cytosol)
   Genes: Soil736|Soil736.peg.1065

751. MNXR95748_c
   2 H+ + NADH + Beta-Alanine <=> H2O + 3 Aminopropanal + NAD+  (cytosol)
   Genes: Soil736|Soil736.peg.2786

752. MNXR141944_c
   Beta-Alanine + ATP + Pantoate => 2 H+ + Diphosphate + AMP + (R)-Pantothenate  (cytosol)
   Genes: Soil736|Soil736.peg.1864

753. MNXR95862_c
   Beta-Alanine + 2-Oxoglutarate <=> Malonate semialdehyde + 2 L-Glutamate  (cytosol)
   Genes: Soil736|Soil736.peg.3459 or Soil736|Soil736.peg.3669 or Soil736|Soil736.peg.2246

754. MNXR138654_c
   Formamide + L-Glutamate => H2O + N Formimino L glutamate  (cytosol)
   Genes: Soil736|Soil736.peg.3790 or (Soil736|Soil736.peg.5340 and Soil736|Soil736.peg.5338) or Soil736|Soil736.peg.1589

755. MNXR139092_c
   H2O + N Formimino L glutamate => N-Formyl-L-glutamate + 2 Ammonium  (cytosol)
   Genes: Soil736|Soil736.peg.4796

756. MNXR138654_c
   H2O + N Formimino L glutamate => Formamide + 2 L-Glutamate  (cytosol)
   Genes: Soil736|Soil736.peg.2293

757. MNXR100136_c
   H2O + Reduced glutathione <=> Cys-Gly + L-Glutamate  (cytosol)
   Genes: Soil736|Soil736.peg.4704 and Soil736|Soil736.peg.4704

758. MNXR139015_c
   ATP + L-Glutamate + Tetrahydrofolate <=> H+ + ADP + Phosphate + THF L glutamate  (cytosol)
   Genes: Soil736|Soil736.peg.5102 or Soil736|Soil736.peg.1570 or Soil736|Soil736.peg.3670 or Soil736|Soil736.peg.3458 or Soil736|Soil736.peg.2463 or Soil736|Soil736.peg.2549 or Soil736|Soil736.peg.2870 or Soil736|Soil736.peg.1663 or Soil736|Soil736.peg.5475 or Soil736|Soil736.peg.5346

759. MNXR139015_c
   ATP + 5,6,7,8-Tetrahydrofolate + 2 L-Glutamate <=> ADP + Phosphate + THF L glutamate  (cytosol)
   Genes: Soil736|Soil736.peg.2771 or Soil736|Soil736.peg.3532 or Soil736|Soil736.peg.3535 or Soil736|Soil736.peg.326

760. MNXR102221_c
   N2-Acetyl-L-ornithine + L-Glutamate => N-Acetyl-L-glutamate + Ornithine  (cytosol)
   Genes: Soil736|Soil736.peg.1359 or Soil736|Soil736.peg.1240

761. MNXR102137_c
   Carbamoyl phosphate + Ornithine <=> H+ + L-Citrulline + Phosphate  (cytosol)
   Genes: Soil736|Soil736.peg.1347 or (Soil736|Soil736.peg.1077 and Soil736|Soil736.peg.1078) or (Soil736|Soil736.peg.1078 and Soil736|Soil736.peg.3688) or (Soil736|Soil736.peg.1347 and Soil736|Soil736.peg.3686) or (Soil736|Soil736.peg.3686 and Soil736|Soil736.peg.3688)

762. MNXR95949_c
   L-Citrulline + ATP + L-Aspartate => H+ + Diphosphate + AMP + L Argininosuccinate  (cytosol)
   Genes: Soil736|Soil736.peg.2011 or Soil736|Soil736.peg.3588

763. MNXR141914_c
   ATP + L-Aspartate + Citrulline <=> 2 H+ + Diphosphate + AMP + L Argininosuccinate  (cytosol)
   Genes: Soil736|Soil736.peg.819 or Soil736|Soil736.peg.4542

764. MNXR102218_c
   Ornithine => L-Proline + Ammonium  (cytosol)
   Genes: Soil736|Soil736.peg.4723

765. MNXR141874_c
   Carbamoyl phosphate + Ornithine => H+ + Phosphate + Citrulline  (cytosol)
   Genes: Soil736|Soil736.peg.1072 or Soil736|Soil736.peg.4526 or Soil736|Soil736.peg.2048 or Soil736|Soil736.peg.161 or Soil736|Soil736.peg.1911

766. MNXR100107_c
   L-Glutamine + 2 β-D-fructofuranose 6-phosphate <=> D-Glucosamine 6-phosphate + 2 L-Glutamate  (cytosol)
   Genes: Soil736|Soil736.peg.685 or Soil736|Soil736.peg.4351

767. MNXR138459_c
   H2O + D-Glucosamine 6-phosphate => Ammonium + D-Fructose 6-phosphate  (cytosol)
   Genes: Soil736|Soil736.peg.5316 or Soil736|Soil736.peg.698

768. MNXR138461_c
   Beta D glucose 6 phosphate <=> D-Fructose 6-phosphate  (cytosol)
   Genes: Soil736|Soil736.peg.1661

769. MNXR138476_c
   L-Glutamine + D-Fructose 6-phosphate => D-Glucosamine 6-phosphate + L-Glutamate  (cytosol)

770. MNXR102526_c
   D-Glucosamine 1-phosphate <=> D-Glucosamine 6-phosphate  (cytosol)
   Genes: Soil736|Soil736.peg.2865 or Soil736|Soil736.peg.3358 or Soil736|Soil736.peg.4324 or Soil736|Soil736.peg.465 or Soil736|Soil736.peg.630

771. MNXR140813_c
   Coenzyme F420-1 + GTP + 2 L-Glutamate => H+ + GDP + Phosphate + oxidized coenzyme F420-2  (cytosol)
   Genes: Soil736|Soil736.peg.3448

772. MNXR100101_c
   Coenzyme F420-1 + GTP + 2 L-Glutamate <=> GDP + Phosphate + oxidized coenzyme F420-2  (cytosol)
   Genes: Soil736|Soil736.peg.366

773. MNXR107118_c
   2-Oxoglutarate + Taurine <=> sulfoacetaldehyde + 2 L-Glutamate  (cytosol)
   Genes: Soil736|Soil736.peg.329

774. MNXR109738_c
   Pyruvate + Taurine <=> 2 L-Alanine + sulfoacetaldehyde  (cytosol)
   Genes: Soil736|Soil736.peg.4561

775. MNXR100451_c
   L-Alanine + Reduced glutathione => 5 L Glutamyl L alanine + Cys-Gly  (cytosol)
   Genes: Soil736|Soil736.peg.1617

776. MNXR100127_c
   5 L Glutamyl L alanine => L-Alanine + 5-Oxoproline  (cytosol)
   Genes: Soil736|Soil736.peg.3983

777. MNXR141984_c
   ATP + L-Alanine + UDP MurNAc => H+ + ADP + Phosphate + UDP-N-acetylmuramoyl-L-alanine  (cytosol)
   Genes: Soil736|Soil736.peg.1076

778. MNXR105217_c
   L-Valine + Pyruvate <=> 3-Methyl-2-oxobutanoate + 2 L-Alanine  (cytosol)
   Genes: Soil736|Soil736.peg.1950

779. MNXR102173_c
   CoA + 3-Methyl-2-oxobutanoate + NAD+ => NADH + CO2 + Isobutyryl-CoA  (cytosol)
   Genes: Soil736|Soil736.peg.2048 or (Soil736|Soil736.peg.1912 and Soil736|Soil736.peg.2048) or (Soil736|Soil736.peg.2048 and Soil736|Soil736.peg.4525)

780. MNXR95362_c
   O2 + 2 Isobutyryl-CoA => 2 H2O + 2 2-Methylprop-2-enoyl-CoA  (cytosol)
   Genes: Soil736|Soil736.peg.3790 or Soil736|Soil736.peg.4831 or Soil736|Soil736.peg.5339

781. MNXR138263_c
   H2O + 2-Methylprop-2-enoyl-CoA => (S)-3-Hydroxyisobutyryl-CoA  (cytosol)
   Genes: Soil736|Soil736.peg.1367 or Soil736|Soil736.peg.2073 or Soil736|Soil736.peg.2168 or Soil736|Soil736.peg.3586

782. MNXR137943_c
   H2O + (S)-3-Hydroxyisobutyryl-CoA => H+ + CoA + 3-Hydroxy-2-methylpropanoate  (cytosol)
   Genes: Soil736|Soil736.peg.358 or Soil736|Soil736.peg.4138

783. MNXR100633_c
   3-Hydroxy-2-methylpropanoate + NAD+ => H+ + NADH + (S)-Methylmalonate semialdehyde  (cytosol)
   Genes: Soil736|Soil736.peg.2208 and Soil736|Soil736.peg.391 and Soil736|Soil736.peg.432

784. MNXR101666_c
   CoA + NAD+ + (S)-Methylmalonate semialdehyde => NADH + CO2 + Propanoyl-CoA  (cytosol)
   Genes: Soil736|Soil736.peg.1396

785. MNXR119750_c
   O2 + Propanoyl-CoA => Hydrogen peroxide + Acrylyl CoA  (cytosol)
   Genes: Soil736|Soil736.peg.895

786. MNXR113527_c
   H+ + NADH + Acrylyl CoA => NAD+ + Propanoyl-CoA  (cytosol)
   Genes: Soil736|Soil736.peg.4357

787. MNXR121603_c
   H2O + Glyoxylate + Propanoyl-CoA => H+ + CoA + (2R,3S)-3-methylmalate  (cytosol)
   Genes: Soil736|Soil736.peg.746

788. MNXR106779_c
   (2R,3S)-3-methylmalate + NAD+ => NADH + CO2 + 2-Oxobutanoate  (cytosol)
   Genes: Soil736|Soil736.peg.2473

789. MNXR101417_c
   H2O + Oxaloacetate + Propanoyl-CoA <=> H+ + CoA + (2S,3S)-2-methylcitrate  (cytosol)
   Genes: Soil736|Soil736.peg.887

790. MNXR116159_c
   L-Lactate + Propanoyl-CoA <=> Propionate + (S)-lactoyl-CoA  (cytosol)
   Genes: Soil736|Soil736.peg.2740 or Soil736|Soil736.peg.1788

791. MNXR106946_c
   ATP + Propionate <=> Propanoyl phosphate + ADP  (cytosol)
   Genes: Soil736|Soil736.peg.4351 or Soil736|Soil736.peg.4300 or Soil736|Soil736.peg.4369 or Soil736|Soil736.peg.685

792. MNXR106753_c
   CoA + ATP + Propionate => Diphosphate + AMP + Propanoyl-CoA  (cytosol)
   Genes: Soil736|Soil736.peg.3477

793. MNXR116785_c
   CoA + H2O + NAD+ + (S)-Methylmalonate semialdehyde => H+ + NADH + Bicarbonate + Propanoyl-CoA  (cytosol)
   Genes: Soil736|Soil736.peg.1578

794. MNXR96485_c
   H2O + 2 ATP + L-Glutamine + Bicarbonate => 2 H+ + Carbamoyl phosphate + 2 ADP + L-Glutamate + Phosphate  (cytosol)
   Genes: Soil736|Soil736.peg.3825

795. MNXR96080_c
   Carbamoyl phosphate + L-Aspartate => H+ + N-Carbamoyl-L-aspartate + Phosphate  (cytosol)
   Genes: Soil736|Soil736.peg.1918

796. MNXR97428_c
   H2O + (S)-Dihydroorotate <=> H+ + N-Carbamoyl-L-aspartate  (cytosol)
   Genes: Soil736|Soil736.peg.2073 and Soil736|Soil736.peg.2156 and Soil736|Soil736.peg.547

797. MNXR106966_c
   ATP + Carbamate <=> Carbamoyl phosphate + ADP  (cytosol)
   Genes: Soil736|Soil736.peg.3776 or Soil736|Soil736.peg.446 or Soil736|Soil736.peg.423

798. MNXR97074_c
   2-Oxoglutarate + L-2,4-diaminobutanoate <=> L-Aspartate 4-semialdehyde + 2 L-Glutamate  (cytosol)
   Genes: Soil736|Soil736.peg.3055 or Soil736|Soil736.peg.3056

799. MNXR100735_c
   L-Homoserine + NAD+ <=> H+ + NADH + L-Aspartate 4-semialdehyde  (cytosol)
   Genes: Soil736|Soil736.peg.1855

800. MNXR100734_c
   L-Homoserine + NADP+ <=> H+ + L-Aspartate 4-semialdehyde + NADPH  (cytosol)
   Genes: Soil736|Soil736.peg.1857

801. MNXR115966_c
   H+ + L-Aspartate 4-semialdehyde + NAD(P)H => L-Homoserine + NAD(P)+  (cytosol)
   Genes: Soil736|Soil736.peg.3776 or Soil736|Soil736.peg.725 or Soil736|Soil736.peg.2006 or Soil736|Soil736.peg.359 or Soil736|Soil736.peg.1968 or Soil736|Soil736.peg.446 or Soil736|Soil736.peg.3321 or Soil736|Soil736.peg.4992 or Soil736|Soil736.peg.4943

802. MNXR100737_c
   ATP + L-Homoserine => H+ + O-Phospho-L-homoserine + ADP  (cytosol)

803. MNXR104846_c
   O-Phospho-L-homoserine + H2O => L-Threonine + Phosphate  (cytosol)
   Genes: Soil736|Soil736.peg.3999

804. MNXR104833_c
   L-Threonine => Glycine + Acetaldehyde  (cytosol)
   Genes: Soil736|Soil736.peg.1013

805. MNXR100142_c
   L-Serine + 5,6,7,8-Tetrahydrofolate <=> 5,10-Methylenetetrahydrofolate + H2O + Glycine  (cytosol)
   Genes: Soil736|Soil736.peg.2415 or Soil736|Soil736.peg.3263

806. MNXR101749_c
   5,10-Methylenetetrahydrofolate + NADP+ <=> 5,10-Methenyltetrahydrofolate + NADPH  (cytosol)
   Genes: Soil736|Soil736.peg.840

807. MNXR140119_c
   NADP+ + METHYLENE-THF-GLU-N <=> 5,10-Methenyltetrahydrofolate + NADPH  (cytosol)
   Genes: Soil736|Soil736.peg.3382

808. MNXR140117_c
   H2O + 5,10-Methenyltetrahydrofolate <=> H+ + FORMYL-THF-GLU-N  (cytosol)
   Genes: Soil736|Soil736.peg.3669

809. MNXR140056_c
   H2O + FORMYL-THF-GLU-N => H+ + Formate + Tetrahydrofolate  (cytosol)
   Genes: Soil736|Soil736.peg.3548

810. MNXR139012_c
   NADP+ + Tetrahydrofolate <=> H+ + 7,8-Dihydrofolate + NADPH  (cytosol)
   Genes: Soil736|Soil736.peg.5341

811. MNXR140084_c
   L-Serine + Tetrahydrofolate <=> H2O + Glycine + METHYLENE-THF-GLU-N  (cytosol)
   Genes: Soil736|Soil736.peg.434 or Soil736|Soil736.peg.4037

812. MNXR140064_c
   Glycine + NAD+ + Tetrahydrofolate <=> NADH + CO2 + 2 Ammonium + METHYLENE-THF-GLU-N  (cytosol)
   Genes: Soil736|Soil736.peg.4701

813. MNXR139957_c
   H2O + 3-Methyl-2-oxobutanoate + METHYLENE-THF-GLU-N <=> 2-Dehydropantoate + Tetrahydrofolate  (cytosol)
   Genes: Soil736|Soil736.peg.5049

814. MNXR139012_c
   H+ + NADPH + DIHYDROFOLATE-GLU-N <=> NADP+ + Tetrahydrofolate  (cytosol)
   Genes: Soil736|Soil736.peg.3033 or Soil736|Soil736.peg.3111 or Soil736|Soil736.peg.4198

815. MNXR97779_c
   H+ + NADPH + 2-Dehydropantoate => NADP+ + (R)-Pantoate  (cytosol)
   Genes: Soil736|Soil736.peg.2609 or Soil736|Soil736.peg.471

816. MNXR141943_c
   NADP+ + Pantoate <=> H+ + NADPH + 2-Dehydropantoate  (cytosol)
   Genes: Soil736|Soil736.peg.4351 or Soil736|Soil736.peg.4300 or Soil736|Soil736.peg.4369 or Soil736|Soil736.peg.685

817. MNXR141008_c
   DUMP + METHYLENE-THF-GLU-N => DTMP + DIHYDROFOLATE-GLU-N  (cytosol)
   Genes: Soil736|Soil736.peg.2278